One subsystem of KBase model GCF_000525655.1, a genome-scale metabolic model of Corynebacterium falsenii DSM 44353: 4 reactions and 5 genes.
The model file names no subsystems; reactions are grouped by the subsystem or pathway that their identifiers have in BiGG, VMH, KEGG or MetaCyc, so a group may be only a fragment of its pathway.

reaction | equation | compartment | EC | gene rule | PMID
D-erythrose 4-phosphate:NAD+ oxidoreductase | H2O + NAD + D-Erythrose4-phosphate → NADH + 2 H+ + 4-Phosphoerythronate | cytosol | 1.2.1.72 | BI88_RS05465 | -
O-Phospho-4-hydroxy-L-threonine phospho-lyase (adding water) | H2O + 4-(Phosphonooxy)-threonine → Phosphate + 4-Hydroxy-L-threonine | cytosol | 4.2.3.1 | BI88_RS07290 | -
Pyridoxal 5-phosphate synthase | L-Glutamine + Glyceraldehyde3-phosphate + D-Ribulose5-phosphate → 3 H2O + Phosphate + Pyridoxal phosphate + L-Glutamate + H+ | cytosol | - | BI88_RS05755 or BI88_RS05765 | -
O-Phospho-4-hydroxy-L-threonine:2-oxoglutarate aminotransferase | 2-Oxoglutarate + 4-(Phosphonooxy)-threonine ⇌ L-Glutamate + 2-Oxo-3-hydroxy-4-phosphobutanoate | cytosol | 2.6.1.52 | BI88_RS02510 | -

Genes: BI88_RS05465, BI88_RS07290, BI88_RS05755, BI88_RS05765, BI88_RS02510

Subsystem: Vitamin B6 metabolism